Pathway: Purine metabolism - Clostridioides difficile 630Derm
KEGG pathway pdf00230
Organism: Clostridioides difficile 630Derm (Prokaryotes > Bacteria > Clostridia > Clostridioides)
Derived from the reference map by orthology, which does not show that the pathway is active here.
Class: Metabolism > Nucleotide metabolism

## De novo purine biosynthesis, PRPP + glutamine => IMP (module M00048, partly present)
(1) 5-Phospho-alpha-D-ribose 1-diphosphate + L-Glutamine => 5-Phosphoribosylamine. 5-Phosphoribosylamine + Diphosphate + L-Glutamate <=> L-Glutamine + 5-Phospho-alpha-D-ribose 1-diphosphate + H2O (R01072, EC 2.4.2.14). Catalysed by amidophosphoribosyltransferase: purF (CD630DERM_02200).
(2) 5-Phosphoribosylamine => 5'-Phosphoribosylglycinamide. ATP + 5-Phosphoribosylamine + Glycine <=> ADP + Orthophosphate + 5'-Phosphoribosylglycinamide (R04144, EC 6.3.4.13). Catalysed by phosphoribosylamine---glycine ligase: purD (CD630DERM_02240).
(3) 5'-Phosphoribosylglycinamide => 5'-Phosphoribosyl-N-formylglycinamide. 10-Formyltetrahydrofolate + 5'-Phosphoribosylglycinamide <=> Tetrahydrofolate + 5'-Phosphoribosyl-N-formylglycinamide (R04325, EC 2.1.2.2). Catalysed by phosphoribosylglycinamide formyltransferase 1: purN (CD630DERM_02220).
(4) 5'-Phosphoribosyl-N-formylglycinamide => 2-(Formamido)-N1-(5'-phosphoribosyl)acetamidine. ATP + 5'-Phosphoribosyl-N-formylglycinamide + L-Glutamine + H2O <=> ADP + Orthophosphate + 2-(Formamido)-N1-(5'-phosphoribosyl)acetamidine + L-Glutamate (R04463, EC 6.3.5.3). Catalysed by phosphoribosylformylglycinamidine synthase: purL (CD630DERM_02250).
(5) 2-(Formamido)-N1-(5'-phosphoribosyl)acetamidine => Aminoimidazole ribotide. ATP + 2-(Formamido)-N1-(5'-phosphoribosyl)acetamidine <=> ADP + Orthophosphate + Aminoimidazole ribotide (R04208, EC 6.3.3.1). Catalysed by phosphoribosylformylglycinamidine cyclo-ligase: purG (CD630DERM_02210).
(6) Aminoimidazole ribotide => 5-Carboxyamino-1-(5-phospho-D-ribosyl)imidazole. Reaction R07404. No gene is listed for this step.
(7) 5-Carboxyamino-1-(5-phospho-D-ribosyl)imidazole <=> 1-(5-Phospho-D-ribosyl)-5-amino-4-imidazolecarboxylate (R07405, EC 5.4.99.18). Catalysed by 5-(carboxyamino)imidazole ribonucleotide mutase: purE (CD630DERM_02180).
(8) 1-(5-Phospho-D-ribosyl)-5-amino-4-imidazolecarboxylate <=> 1-(5'-Phosphoribosyl)-5-amino-4-(N-succinocarboxamide)-imidazole. ATP + 1-(5-Phospho-D-ribosyl)-5-amino-4-imidazolecarboxylate + L-Aspartate <=> ADP + Orthophosphate + 1-(5'-Phosphoribosyl)-5-amino-4-(N-succinocarboxamide)-imidazole (R04591, EC 6.3.2.6). Catalysed by phosphoribosylaminoimidazole-succinocarboxamide synthase: purC (CD630DERM_02190), CD630DERM_04890.
(9) 1-(5'-Phosphoribosyl)-5-amino-4-(N-succinocarboxamide)-imidazole <=> 1-(5'-Phosphoribosyl)-5-amino-4-imidazolecarboxamide. 1-(5'-Phosphoribosyl)-5-amino-4-(N-succinocarboxamide)-imidazole <=> Fumarate + 1-(5'-Phosphoribosyl)-5-amino-4-imidazolecarboxamide (R04559, EC 4.3.2.2). Catalysed by adenylosuccinate lyase: purB (CD630DERM_13340).
(10) 1-(5'-Phosphoribosyl)-5-amino-4-imidazolecarboxamide => 1-(5'-Phosphoribosyl)-5-formamido-4-imidazolecarboxamide. 10-Formyltetrahydrofolate + 1-(5'-Phosphoribosyl)-5-amino-4-imidazolecarboxamide <=> Tetrahydrofolate + 1-(5'-Phosphoribosyl)-5-formamido-4-imidazolecarboxamide (R04560, EC 2.1.2.3). Catalysed by phosphoribosylaminoimidazolecarboxamide formyltransferase / IMP cyclohydrolase: CD630DERM_08410, purH (CD630DERM_02230).
(11) 1-(5'-Phosphoribosyl)-5-formamido-4-imidazolecarboxamide <=> IMP. IMP + H2O <=> 1-(5'-Phosphoribosyl)-5-formamido-4-imidazolecarboxamide (R01127, EC 3.5.4.10). Catalysed by phosphoribosylaminoimidazolecarboxamide formyltransferase / IMP cyclohydrolase: CD630DERM_08410, purH.

## Guanine ribonucleotide biosynthesis, IMP => GDP,GTP (module M00050, partly present)
(1) IMP => Xanthosine 5'-phosphate. IMP + NAD+ + H2O <=> Xanthosine 5'-phosphate + NADH + H+ (R01130, EC 1.1.1.205). Catalysed by IMP dehydrogenase: guaB (CD630DERM_23350).
(2) Xanthosine 5'-phosphate => GMP. ATP + Xanthosine 5'-phosphate + Ammonia <=> AMP + Diphosphate + GMP (R01230, EC 6.3.5.2). Catalysed by GMP synthase (glutamine-hydrolysing): guaA (CD630DERM_01980). Alternatively: ATP + Xanthosine 5'-phosphate + L-Glutamine + H2O <=> AMP + Diphosphate + GMP + L-Glutamate (R01231, EC 6.3.5.2). Catalysed by GMP synthase (glutamine-hydrolysing): guaA.
(3) GMP <=> GDP. ATP + GMP <=> ADP + GDP (R00332, EC 2.7.4.8). Catalysed by guanylate kinase: gmk (CD630DERM_25880).
(4) GDP <=> GTP. Reaction R00330. No gene is listed for this step.

## Adenine ribonucleotide degradation, AMP => Urate (module M00958, partly present)
(1) AMP => IMP. Reaction R00181. No gene is listed for this step.
(2) IMP => Inosine. IMP + H2O <=> Inosine + Orthophosphate (R01126, EC 3.1.3.5). Catalysed by 5'-nucleotidase / UDP-sugar diphosphatase: CD630DERM_25370.
(3) From the substrate of step 1: AMP => Adenosine. AMP + H2O <=> Adenosine + Orthophosphate (R00183, EC 3.1.3.5). Catalysed by 5'-nucleotidase / UDP-sugar diphosphatase: CD630DERM_25370.
(4) Adenosine => Inosine. Adenosine + H2O <=> Inosine + Ammonia (R01560, EC 3.5.4.4). Catalysed by adenosine deaminase: add (CD630DERM_17470); purine-nucleoside/S-methyl-5'-thioadenosine phosphorylase / adenosine deaminase: CD630DERM_26390.
(5) Inosine <=> Hypoxanthine. Inosine + Orthophosphate <=> Hypoxanthine + alpha-D-Ribose 1-phosphate (R01863, EC 2.4.2.1). Catalysed by purine-nucleoside phosphorylase: pupG (CD630DERM_12240); purine-nucleoside/S-methyl-5'-thioadenosine phosphorylase / adenosine deaminase: CD630DERM_26390; purine/pyrimidine-nucleoside phosphorylase: CD630DERM_16600.
(6) Hypoxanthine => Xanthine. Reaction R01768 or R01769. No gene is listed for this step.
(7) Xanthine => Urate. Reaction R02103 or R02107. No gene is listed for this step.

## Adenine ribonucleotide biosynthesis, IMP => ADP,ATP (module M00049, partly present)
(1) IMP => N6-(1,2-Dicarboxyethyl)-AMP. GTP + IMP + L-Aspartate <=> GDP + Orthophosphate + N6-(1,2-Dicarboxyethyl)-AMP (R01135, EC 6.3.4.4). Catalysed by adenylosuccinate synthase: purA (CD630DERM_36550).
(2) N6-(1,2-Dicarboxyethyl)-AMP => AMP. N6-(1,2-Dicarboxyethyl)-AMP <=> Fumarate + AMP (R01083, EC 4.3.2.2). Catalysed by adenylosuccinate lyase: purB.
(3) AMP <=> ADP. ATP + AMP <=> 2 ADP (R00127, EC 2.7.4.3). Catalysed by adenylate kinase: adk (CD630DERM_00910).
(4) ADP <=> ATP. Reaction R00331. No gene is listed for this step.

## Guanine ribonucleotide degradation, GMP => Urate (module M00959, partly present)
(1) GMP => Guanosine. GMP + H2O <=> Guanosine + Orthophosphate (R01227, EC 3.1.3.5). Catalysed by 5'-nucleotidase / UDP-sugar diphosphatase: CD630DERM_25370.
(2) Guanosine <=> Guanine. Guanosine + Orthophosphate <=> Guanine + alpha-D-Ribose 1-phosphate (R02147, EC 2.4.2.1). Catalysed by purine-nucleoside phosphorylase: pupG; purine-nucleoside/S-methyl-5'-thioadenosine phosphorylase / adenosine deaminase: CD630DERM_26390; purine/pyrimidine-nucleoside phosphorylase: CD630DERM_16600.
(3) Guanine => Xanthine. Guanine + H2O <=> Xanthine + Ammonia (R01676, EC 3.5.4.3). Catalysed by guanine deaminase: guaD (CD630DERM_16630).
(4) Xanthine => Urate. Reaction R02103 or R02107. No gene is listed for this step.

## Further reactions
- D-Ribose 5-phosphate => 5-Phospho-alpha-D-ribose 1-diphosphate. ATP + D-Ribose 5-phosphate <=> AMP + 5-Phospho-alpha-D-ribose 1-diphosphate (R01049, EC 2.7.6.1). Catalysed by ribose-phosphate pyrophosphokinase: prs (CD630DERM_35140).
- 1-(5'-Phosphoribosyl)-5-amino-4-imidazolecarboxamide <=> 5-Amino-4-imidazolecarboxyamide. 1-(5'-Phosphoribosyl)-5-amino-4-imidazolecarboxamide + Diphosphate <=> 5-Amino-4-imidazolecarboxyamide + 5-Phospho-alpha-D-ribose 1-diphosphate (R04378, EC 2.4.2.7). Catalysed by adenine phosphoribosyltransferase: apt (CD630DERM_27450).
- Adenine => Hypoxanthine. Adenine + H2O <=> Hypoxanthine + Ammonia (R01244, EC 3.5.4.2). Catalysed by adenine deaminase: ade (CD630DERM_18200).
- Hypoxanthine => IMP. IMP + Diphosphate <=> Hypoxanthine + 5-Phospho-alpha-D-ribose 1-diphosphate (R01132, EC 2.4.2.8). Catalysed by hypoxanthine phosphoribosyltransferase: hpt (CD630DERM_26910), hpt1 (CD630DERM_32310).
- Adenine <=> Deoxyadenosine. Deoxyadenosine + Orthophosphate <=> Adenine + 2-Deoxy-D-ribose 1-phosphate (R02557, EC 2.4.2.1). Catalysed by purine-nucleoside phosphorylase: pupG.
- dAMP <=> dADP. ATP + dAMP <=> ADP + dADP (R01547, EC 2.7.4.3). Catalysed by adenylate kinase: adk.
- dAMP <=> Deoxyadenosine. dAMP + H2O <=> Deoxyadenosine + Orthophosphate (R02088, EC 3.1.3.5). Catalysed by 5'-nucleotidase / UDP-sugar diphosphatase: CD630DERM_25370.
- Deoxyadenosine => Deoxyinosine. Deoxyadenosine + H2O <=> Deoxyinosine + Ammonia (R02556, EC 3.5.4.4). Catalysed by adenosine deaminase: add.
- Deoxyinosine <=> Hypoxanthine. Deoxyinosine + Orthophosphate <=> Hypoxanthine + 2-Deoxy-D-ribose 1-phosphate (R02748, EC 2.4.2.1). Catalysed by purine-nucleoside phosphorylase: pupG.
- AMP <=> Adenine. AMP + Diphosphate <=> Adenine + 5-Phospho-alpha-D-ribose 1-diphosphate (R00190, EC 2.4.2.7). Catalysed by adenine phosphoribosyltransferase: apt.
- Adenosine <=> Adenine. Adenosine + Orthophosphate <=> Adenine + alpha-D-Ribose 1-phosphate (R01561, EC 2.4.2.1). Catalysed by purine-nucleoside phosphorylase: pupG; purine-nucleoside/S-methyl-5'-thioadenosine phosphorylase / adenosine deaminase: CD630DERM_26390; purine/pyrimidine-nucleoside phosphorylase: CD630DERM_16600.
- Xanthine => Xanthosine 5'-phosphate. Xanthosine 5'-phosphate + Diphosphate <=> Xanthine + 5-Phospho-alpha-D-ribose 1-diphosphate (R02142, EC 2.4.2.22, 2.4.2.8). Catalysed by hypoxanthine phosphoribosyltransferase: hpt, hpt1; xanthine phosphoribosyltransferase: xpt (CD630DERM_23300).
- Xanthosine 5'-phosphate => Xanthosine. Xanthosine 5'-phosphate + H2O <=> Xanthosine + Orthophosphate (R02719, EC 3.1.3.5). Catalysed by 5'-nucleotidase / UDP-sugar diphosphatase: CD630DERM_25370.
- Xanthosine <=> Xanthine. Xanthosine + Orthophosphate <=> Xanthine + alpha-D-Ribose 1-phosphate (R02297, EC 2.4.2.1). Catalysed by purine-nucleoside phosphorylase: pupG; purine/pyrimidine-nucleoside phosphorylase: CD630DERM_16600.
- Allantoate => (S)-Ureidoglycine. Allantoate + H2O <=> (S)-Ureidoglycine + Ammonia + CO2 (R02423, EC 3.5.3.9). Catalysed by allantoate deiminase: CD630DERM_20270.
- ADP => dADP. dADP + Thioredoxin disulfide + H2O <=> Thioredoxin + ADP (R02017, EC 1.17.4.1). Catalysed by ribonucleoside-diphosphate reductase alpha chain: nrdE (CD630DERM_29950), CD630DERM_12610; ribonucleoside-diphosphate reductase beta chain: nrdF (CD630DERM_29940).
- ATP => dATP. ATP + Formate <=> dATP + CO2 + H2O (R11634, EC 1.1.98.6). Catalysed by ribonucleoside-triphosphate reductase (formate): nrdD (CD630DERM_01080).
- Guanine => GMP. GMP + Diphosphate <=> Guanine + 5-Phospho-alpha-D-ribose 1-diphosphate (R01229, EC 2.4.2.22, 2.4.2.8). Catalysed by hypoxanthine phosphoribosyltransferase: hpt, hpt1; xanthine phosphoribosyltransferase: xpt.
- GDP => dGDP. dGDP + Thioredoxin disulfide + H2O <=> GDP + Thioredoxin (R02019, EC 1.17.4.1). Catalysed by ribonucleoside-diphosphate reductase alpha chain: nrdE, CD630DERM_12610; ribonucleoside-diphosphate reductase beta chain: nrdF.
- dGMP <=> Deoxyguanosine. dGMP + H2O <=> Deoxyguanosine + Orthophosphate (R01968, EC 3.1.3.5). Catalysed by 5'-nucleotidase / UDP-sugar diphosphatase: CD630DERM_25370.
- dGMP <=> dGDP. ATP + dGMP <=> ADP + dGDP (R02090, EC 2.7.4.8). Catalysed by guanylate kinase: gmk.
- N6-Succino-2-amino-2'-deoxyadenylate => dZMP. N6-Succino-2-amino-2'-deoxyadenylate <=> dZMP + Fumarate (R12851, EC 4.3.2.2). Catalysed by adenylosuccinate lyase: purB.
- dZMP => dZDP. dZMP + ATP <=> dZDP + ADP (R12852, EC 2.7.4.8). Catalysed by guanylate kinase: gmk.
- Deoxyguanosine <=> Guanine. Deoxyguanosine + Orthophosphate <=> Guanine + 2-Deoxy-D-ribose 1-phosphate (R01969, EC 2.4.2.1). Catalysed by purine-nucleoside phosphorylase: pupG.
- GTP => Guanosine 3'-diphosphate 5'-triphosphate. ATP + GTP <=> AMP + Guanosine 3'-diphosphate 5'-triphosphate (R00429, EC 2.7.6.5). Catalysed by GTP diphosphokinase / guanosine-3',5'-bis(diphosphate) 3'-diphosphatase: relA (CD630DERM_27440); GTP pyrophosphokinase: CD630DERM_03450.
- Guanosine 3'-diphosphate 5'-triphosphate <=> Guanosine 3',5'-bis(diphosphate). Guanosine 3'-diphosphate 5'-triphosphate + H2O <=> Guanosine 3',5'-bis(diphosphate) + Orthophosphate (R03409, EC 3.6.1.11, 3.6.1.40). Catalysed by exopolyphosphatase / guanosine-5'-triphosphate,3'-diphosphate pyrophosphatase: CD630DERM_34910.
- Guanosine 3',5'-bis(diphosphate) <=> GDP. Guanosine 3',5'-bis(diphosphate) + H2O <=> GDP + Diphosphate (R00336, EC 3.1.7.2). Catalysed by GTP diphosphokinase / guanosine-3',5'-bis(diphosphate) 3'-diphosphatase: relA.
- GTP => dGTP. GTP + Formate <=> dGTP + CO2 + H2O (R11633, EC 1.1.98.6). Catalysed by ribonucleoside-triphosphate reductase (formate): nrdD.
- ADP-ribose => D-Ribose 5-phosphate. ADP-ribose + H2O <=> AMP + D-Ribose 5-phosphate (R01054, EC 3.6.1.13, 3.6.1.-). Catalysed by ADP-ribose diphosphatase: CD630DERM_17650, nudF (CD630DERM_12200).
- alpha-D-Ribose 1-phosphate <=> D-Ribose 5-phosphate (R01057, EC 5.4.2.2, 5.4.2.7). Catalysed by phosphoglucomutase: pgm (CD630DERM_15770), pgmA (CD630DERM_27800); phosphopentomutase: drm (CD630DERM_12230).

## Modules complete in this genome
- PRPP biosynthesis, ribose-5P => PRPP (M00005)
